AGORA2 Enterococcus faecium VAN 476: Pyrimidine synthesis
Organism: Enterococcus faecium VAN 476
22 reactions and 16 genes.

1. Carbamoyl-Phosphate Synthase (Glutamine-Hydrolysing), EC 6.3.5.5
   2 ATP + L-glutamine + H2O + Bicarbonate -> 2 ADP + Carbamoyl phosphate + L-glutamate + 2 H+ + phosphate  (cytosol)
   Genes: 1169278.3.1594_1.peg or 1169278.3.1595_4.peg

2. aspartate carbamoyltransferase, EC 2.1.3.2
   L-aspartate + Carbamoyl phosphate -> N-Carbamoyl-L-aspartate + H+ + phosphate  (cytosol)
   Genes: 1169278.3.1597_5.peg

3. Dihydroorotase, EC 3.5.2.3
   (S)-dihydroorotate + H2O <-> N-Carbamoyl-L-aspartate + H+  (cytosol)
   Genes: 1169278.3.1596_6.peg

4. CTP Synthase (Glutamine), EC 6.3.4.2
   ATP + L-glutamine + H2O + UTP -> ADP + CTP + L-glutamate + 2 H+ + phosphate  (cytosol)
   Genes: 1169278.3.2476_19.peg

5. Fumarate dependent DHORD, EC 1.3.98.1
   (S)-dihydroorotate + Fumarate -> Orotate + Succinate  (cytosol)
   Genes: 1169278.3.1523_9.peg

6. Orotidine-5-phosphate pyrophosphate phosphoribosyltransferase, EC 2.4.2.10
   Orotate + 5-Phospho-alpha-D-ribose 1-diphosphate -> Orotidine 5-phosphate + Diphosphate  (cytosol)
   Genes: 1169278.3.1590_13.peg

7. Orotidine-5-Phosphate Decarboxylase, EC 4.1.1.23
   H+ + Orotidine 5-phosphate -> CO2 + UMP  (cytosol)
   Genes: 1169278.3.1591_14.peg

8. Uridine Kinase (ATP:Uridine), EC 2.7.1.213, 2.7.1.48
   ATP + Uridine -> ADP + H+ + UMP  (cytosol)
   Genes: WOY_RS04995

9. cytidine kinase (dCTP:Cytidine), EC 2.7.1.48
   Cytidine + dCTP -> CMP + dCDP + H+  (cytosol)
   Genes: WOY_RS04995

10. cytidine kinase (dUTP:Cytidine), EC 2.7.1.48
   Cytidine + dUTP -> CMP + dUDP + H+  (cytosol)
   Genes: WOY_RS04995

11. cytidine kinase (dATP:Cytidine), EC 2.7.1.48
   Cytidine + dATP -> CMP + dADP + H+  (cytosol)
   Genes: WOY_RS04995

12. cytidine kinase (dGTP:Cytidine), EC 2.7.1.48
   Cytidine + dGTP -> CMP + dGDP + H+  (cytosol)
   Genes: WOY_RS04995

13. cytidine kinase (dTTP:Cytidine), EC 2.7.1.48
   Cytidine + dTTP -> CMP + dTDP + H+  (cytosol)
   Genes: WOY_RS04995

14. uridine kinase (GTP:Uridine), EC 2.7.1.48
   GTP + Uridine -> GDP + H+ + UMP  (cytosol)
   Genes: WOY_RS04995

15. uridine kinase (ITP:Uridine), EC 2.7.1.48
   ITP(3-) + Uridine -> H+ + IDP(3-) + UMP  (cytosol)
   Genes: WOY_RS04995

16. uridine kinase (UTP:Uridine), EC 2.7.1.48
   Uridine + UTP -> H+ + UDP + UMP  (cytosol)
   Genes: WOY_RS04995

17. uridine kinase (dCTP:Uridine), EC 2.7.1.48
   dCTP + Uridine -> dCDP + H+ + UMP  (cytosol)
   Genes: WOY_RS04995

18. uridine kinase (dUTP:Uridine), EC 2.7.1.48
   dUTP + Uridine -> dUDP + H+ + UMP  (cytosol)
   Genes: WOY_RS04995

19. uridine kinase (dATP:Uridine), EC 2.7.1.48
   dATP + Uridine -> dADP + H+ + UMP  (cytosol)
   Genes: WOY_RS04995

20. uridine kinase (dGTP:Uridine), EC 2.7.1.48
   dGTP + Uridine -> dGDP + H+ + UMP  (cytosol)
   Genes: WOY_RS04995

21. uridine kinase (dTTP:Uridine), EC 2.7.1.48
   dTTP + Uridine -> dTDP + H+ + UMP  (cytosol)
   Genes: WOY_RS04995

22. yUMP synthetase, EC 4.2.1.70
   alpha-D-Ribose 5-phosphate + uracil <-> H2O + Pseudouridine 5-phosphate  (cytosol)
   Genes: ((WOY_RS05410 or WOY_RS04620) and WOY_RS09170) or unknown genes and WOY_RS11140 and WOY_RS12325 and (WOY_RS13120 or WOY_RS04985) and unknown gene)